Pathway: Biosynthesis of secondary metabolites - Acetobacter pasteurianus IFO 3283-26 (part 1 of 2)
KEGG pathway apx01110
Organism: Acetobacter pasteurianus IFO 3283-26 (Prokaryotes > Bacteria > Alphaproteobacteria > Acetobacter)
Genes are placed on KEGG's reference pathway by orthology. The organism may not use every step.
Only part of this genome's gene assignments is listed here.
Class: Pathway map

[Valine/isoleucine biosynthesis, pyruvate => valine / 2-oxobutanoate => isoleucine (module M00019, complete in this genome)]
(1) Pyruvate <=> (S)-2-Acetolactate. (S)-2-Acetolactate + CO2 <=> 2 Pyruvate (R00226, EC 2.2.1.6). Catalysed by acetolactate synthase I/II/III large subunit: APA26_03810, APA26_19270; acetolactate synthase I/III small subunit: APA26_19260.
(2) (S)-2-Acetolactate <=> 3-Hydroxy-3-methyl-2-oxobutanoic acid (R05071, EC 1.1.1.86). Catalysed by ketol-acid reductoisomerase: APA26_19250.
(3) 3-Hydroxy-3-methyl-2-oxobutanoic acid <=> (R)-2,3-Dihydroxy-3-methylbutanoate. (R)-2,3-Dihydroxy-3-methylbutanoate + NADP+ <=> 3-Hydroxy-3-methyl-2-oxobutanoic acid + NADPH + H+ (R04440, EC 1.1.1.86). Catalysed by ketol-acid reductoisomerase: APA26_19250.
  Alternative to steps 2-3: (S)-2-Acetolactate => (R)-2,3-Dihydroxy-3-methylbutanoate. (R)-2,3-Dihydroxy-3-methylbutanoate + NADP+ <=> (S)-2-Acetolactate + NADPH + H+ (R04439, EC 1.1.1.86). Catalysed by ketol-acid reductoisomerase: APA26_19250.
(4) (R)-2,3-Dihydroxy-3-methylbutanoate <=> 3-Methyl-2-oxobutanoic acid. (R)-2,3-Dihydroxy-3-methylbutanoate <=> 3-Methyl-2-oxobutanoic acid + H2O (R04441, EC 4.2.1.9). Catalysed by dihydroxy-acid dehydratase: APA26_24800.
(5) 3-Methyl-2-oxobutanoic acid <=> L-Valine. L-Valine + 2-Oxoglutarate <=> 3-Methyl-2-oxobutanoic acid + L-Glutamate (R01214, EC 2.6.1.42). Catalysed by branched-chain amino acid aminotransferase: APA26_19460, APA26_21420.
(6) New starting compound: 2-Oxobutanoate <=> (S)-2-Aceto-2-hydroxybutanoate. Pyruvate + 2-Oxobutanoate <=> (S)-2-Aceto-2-hydroxybutanoate + CO2 (R08648, EC 2.2.1.6). Catalysed by acetolactate synthase I/II/III large subunit: APA26_03810, APA26_19270; acetolactate synthase I/III small subunit: APA26_19260.
(7) (S)-2-Aceto-2-hydroxybutanoate <=> (R)-3-Hydroxy-3-methyl-2-oxopentanoate (R05069, EC 1.1.1.86). Catalysed by ketol-acid reductoisomerase: APA26_19250.
(8) (R)-3-Hydroxy-3-methyl-2-oxopentanoate <=> (R)-2,3-Dihydroxy-3-methylpentanoate. (R)-2,3-Dihydroxy-3-methylpentanoate + NADP+ <=> (R)-3-Hydroxy-3-methyl-2-oxopentanoate + NADPH + H+ (R05068, EC 1.1.1.86). Catalysed by ketol-acid reductoisomerase: APA26_19250.
(9) (R)-2,3-Dihydroxy-3-methylpentanoate <=> (S)-3-Methyl-2-oxopentanoic acid. (R)-2,3-Dihydroxy-3-methylpentanoate <=> (S)-3-Methyl-2-oxopentanoic acid + H2O (R05070, EC 4.2.1.9). Catalysed by dihydroxy-acid dehydratase: APA26_24800.
(10) (S)-3-Methyl-2-oxopentanoic acid <=> L-Isoleucine. L-Isoleucine + 2-Oxoglutarate <=> (S)-3-Methyl-2-oxopentanoic acid + L-Glutamate (R02199, EC 2.6.1.42). Catalysed by branched-chain amino acid aminotransferase: APA26_19460, APA26_21420.

[Histidine biosynthesis, PRPP => histidine (module M00026, complete in this genome)]
(1) 5-Phospho-alpha-D-ribose 1-diphosphate <=> 1-(5-Phospho-D-ribosyl)-ATP. 1-(5-Phospho-D-ribosyl)-ATP + Diphosphate <=> ATP + 5-Phospho-alpha-D-ribose 1-diphosphate (R01071, EC 2.4.2.17). Catalysed by ATP phosphoribosyltransferase: APA26_19880; ATP phosphoribosyltransferase regulatory subunit: APA26_03150.
(2) 1-(5-Phospho-D-ribosyl)-ATP <=> Phosphoribosyl-AMP. 1-(5-Phospho-D-ribosyl)-ATP + H2O <=> Phosphoribosyl-AMP + Diphosphate (R04035, EC 3.6.1.31). Catalysed by phosphoribosyl-ATP pyrophosphohydrolase: APA26_26560.
(3) Phosphoribosyl-AMP <=> 5-(5-Phospho-D-ribosylaminoformimino)-1-(5-phosphoribosyl)-imidazole-4-carboxamide. Phosphoribosyl-AMP + H2O <=> 5-(5-Phospho-D-ribosylaminoformimino)-1-(5-phosphoribosyl)-imidazole-4-carboxamide (R04037, EC 3.5.4.19). Catalysed by phosphoribosyl-AMP cyclohydrolase: APA26_17380.
(4) 5-(5-Phospho-D-ribosylaminoformimino)-1-(5-phosphoribosyl)-imidazole-4-carboxamide <=> N-(5'-Phospho-D-1'-ribulosylformimino)-5-amino-1-(5''-phospho-D-ribosyl)-4-imidazolecarboxamide (R04640, EC 5.3.1.16). Catalysed by phosphoribosylformimino-5-aminoimidazole carboxamide ribotide isomerase: hisA (APA26_26540).
(5) N-(5'-Phospho-D-1'-ribulosylformimino)-5-amino-1-(5''-phospho-D-ribosyl)-4-imidazolecarboxamide <=> D-erythro-1-(Imidazol-4-yl)glycerol 3-phosphate. N-(5'-Phospho-D-1'-ribulosylformimino)-5-amino-1-(5''-phospho-D-ribosyl)-4-imidazolecarboxamide + L-Glutamine <=> D-erythro-1-(Imidazol-4-yl)glycerol 3-phosphate + 1-(5'-Phosphoribosyl)-5-amino-4-imidazolecarboxamide + L-Glutamate (R04558, EC 4.3.2.10). Catalysed by imidazole glycerol-phosphate synthase subunit HisF: hisF (APA26_26550); imidazole glycerol-phosphate synthase subunit HisH: APA26_26530.
(6) D-erythro-1-(Imidazol-4-yl)glycerol 3-phosphate <=> 3-(Imidazol-4-yl)-2-oxopropyl phosphate. D-erythro-1-(Imidazol-4-yl)glycerol 3-phosphate <=> 3-(Imidazol-4-yl)-2-oxopropyl phosphate + H2O (R03457, EC 4.2.1.19). Catalysed by imidazoleglycerol-phosphate dehydratase: APA26_26520.
(7) 3-(Imidazol-4-yl)-2-oxopropyl phosphate <=> L-Histidinol phosphate. L-Histidinol phosphate + 2-Oxoglutarate <=> 3-(Imidazol-4-yl)-2-oxopropyl phosphate + L-Glutamate (R03243, EC 2.6.1.9). Catalysed by histidinol-phosphate aminotransferase: APA26_23090.
(8) L-Histidinol phosphate <=> L-Histidinol. L-Histidinol phosphate + H2O <=> L-Histidinol + Orthophosphate (R03013, EC 3.1.3.15). Catalysed by histidinol-phosphatase: APA26_11900.
(9) L-Histidinol <=> L-Histidinal. L-Histidinol + NAD+ <=> L-Histidinal + NADH + H+ (R03012, EC 1.1.1.23). Catalysed by histidinol dehydrogenase: APA26_19890.
(10) L-Histidinal <=> L-Histidine. L-Histidinal + H2O + NAD+ <=> L-Histidine + NADH + H+ (R01163, EC 1.1.1.23). Catalysed by histidinol dehydrogenase: APA26_19890.

[Shikimate pathway, phosphoenolpyruvate + erythrose-4P => chorismate (module M00022, complete in this genome)]
(1) Phosphoenolpyruvate + D-Erythrose 4-phosphate <=> 2-Dehydro-3-deoxy-D-arabino-heptonate 7-phosphate. Phosphoenolpyruvate + D-Erythrose 4-phosphate + H2O <=> 2-Dehydro-3-deoxy-D-arabino-heptonate 7-phosphate + Orthophosphate (R01826, EC 2.5.1.54). Catalysed by 3-deoxy-7-phosphoheptulonate synthase: APA26_19150.
(2) 2-Dehydro-3-deoxy-D-arabino-heptonate 7-phosphate <=> 3-Dehydroquinate. 2-Dehydro-3-deoxy-D-arabino-heptonate 7-phosphate <=> 3-Dehydroquinate + Orthophosphate (R03083, EC 4.2.3.4). Catalysed by shikimate kinase / 3-dehydroquinate synthase: APA26_07870.
(3) 3-Dehydroquinate <=> 3-Dehydroshikimate. 3-Dehydroquinate <=> 3-Dehydroshikimate + H2O (R03084, EC 4.2.1.10). Catalysed by 3-dehydroquinate dehydratase II: APA26_25190.
(4) 3-Dehydroshikimate <=> Shikimate. Shikimate + NADP+ <=> 3-Dehydroshikimate + NADPH + H+ (R02413, EC 1.1.1.25). Catalysed by shikimate dehydrogenase: APA26_08690.
(5) Shikimate <=> Shikimate 3-phosphate. ATP + Shikimate <=> ADP + Shikimate 3-phosphate (R02412, EC 2.7.1.71). Catalysed by shikimate kinase / 3-dehydroquinate synthase: APA26_07870.
(6) Shikimate 3-phosphate <=> 5-O-(1-Carboxyvinyl)-3-phosphoshikimate. Phosphoenolpyruvate + Shikimate 3-phosphate <=> Orthophosphate + 5-O-(1-Carboxyvinyl)-3-phosphoshikimate (R03460, EC 2.5.1.19). Catalysed by 3-phosphoshikimate 1-carboxyvinyltransferase: APA26_00580.
(7) 5-O-(1-Carboxyvinyl)-3-phosphoshikimate <=> Chorismate. 5-O-(1-Carboxyvinyl)-3-phosphoshikimate <=> Chorismate + Orthophosphate (R01714, EC 4.2.3.5). Catalysed by chorismate synthase: APA26_11530.

[Tryptophan biosynthesis, chorismate => tryptophan (module M00023, complete in this genome)]
(1) Chorismate <=> Anthranilate. Chorismate + Ammonia <=> Anthranilate + Pyruvate + H2O (R00985, EC 4.1.3.27). Catalysed by anthranilate synthase component I: APA26_12230; anthranilate synthase component II: APA26_12220. Alternatively: Chorismate + L-Glutamine <=> Anthranilate + Pyruvate + L-Glutamate (R00986, EC 4.1.3.27). Catalysed by anthranilate synthase component I: APA26_12230; anthranilate synthase component II: APA26_12220.
(2) Anthranilate <=> N-(5-Phospho-D-ribosyl)anthranilate. N-(5-Phospho-D-ribosyl)anthranilate + Diphosphate <=> Anthranilate + 5-Phospho-alpha-D-ribose 1-diphosphate (R01073, EC 2.4.2.18). Catalysed by anthranilate phosphoribosyltransferase: APA26_12210.
(3) N-(5-Phospho-D-ribosyl)anthranilate <=> 1-(2-Carboxyphenylamino)-1-deoxy-D-ribulose 5-phosphate (R03509, EC 5.3.1.24). Catalysed by phosphoribosylanthranilate isomerase: APA26_21730.
(4) 1-(2-Carboxyphenylamino)-1-deoxy-D-ribulose 5-phosphate <=> Indoleglycerol phosphate. 1-(2-Carboxyphenylamino)-1-deoxy-D-ribulose 5-phosphate <=> Indoleglycerol phosphate + CO2 + H2O (R03508, EC 4.1.1.48). Catalysed by indole-3-glycerol phosphate synthase: APA26_12200.
(5) Indoleglycerol phosphate <=> L-Tryptophan. L-Serine + Indoleglycerol phosphate <=> L-Tryptophan + D-Glyceraldehyde 3-phosphate + H2O (R02722, EC 4.2.1.20). Catalysed by tryptophan synthase alpha chain: APA26_03120; tryptophan synthase beta chain: APA26_03110.

[Threonine biosynthesis, aspartate => homoserine => threonine (module M00018, complete in this genome)]
(1) L-Aspartate <=> 4-Phospho-L-aspartate. ATP + L-Aspartate <=> ADP + 4-Phospho-L-aspartate (R00480, EC 2.7.2.4). Catalysed by aspartate kinase: APA26_11270.
(2) 4-Phospho-L-aspartate <=> L-Aspartate 4-semialdehyde. L-Aspartate 4-semialdehyde + Orthophosphate + NADP+ <=> 4-Phospho-L-aspartate + NADPH + H+ (R02291, EC 1.2.1.11). Catalysed by aspartate-semialdehyde dehydrogenase: APA26_00300.
(3) L-Aspartate 4-semialdehyde <=> L-Homoserine. L-Homoserine + NAD+ <=> L-Aspartate 4-semialdehyde + NADH + H+ (R01773, EC 1.1.1.3). Catalysed by homoserine dehydrogenase: APA26_21340. Alternatively: L-Homoserine + NADP+ <=> L-Aspartate 4-semialdehyde + NADPH + H+ (R01775, EC 1.1.1.3). Catalysed by homoserine dehydrogenase: APA26_21340.
(4) L-Homoserine <=> O-Phospho-L-homoserine. ATP + L-Homoserine <=> ADP + O-Phospho-L-homoserine (R01771, EC 2.7.1.39). Catalysed by homoserine kinase type II: APA26_19760.
(5) O-Phospho-L-homoserine <=> L-Threonine. O-Phospho-L-homoserine + H2O <=> L-Threonine + Orthophosphate (R01466, EC 4.2.3.1). Catalysed by threonine synthase: APA26_16770.

[Leucine biosynthesis, 2-oxoisovalerate => 2-oxoisocaproate (module M00432, complete in this genome)]
(1) 3-Methyl-2-oxobutanoic acid + Acetyl-CoA <=> alpha-Isopropylmalate. alpha-Isopropylmalate + CoA <=> Acetyl-CoA + 3-Methyl-2-oxobutanoic acid + H2O (R01213, EC 2.3.3.13). Catalysed by 2-isopropylmalate synthase: APA26_00770.
(2) alpha-Isopropylmalate <=> (2R,3S)-3-Isopropylmalate. alpha-Isopropylmalate <=> 2-Isopropylmaleate + H2O (R03968, EC 4.2.1.33). Catalysed by 3-isopropylmalate/(R)-2-methylmalate dehydratase large subunit: APA26_17130; 3-isopropylmalate/(R)-2-methylmalate dehydratase small subunit: APA26_17120. Then: (2R,3S)-3-Isopropylmalate <=> 2-Isopropylmaleate + H2O (R04001, EC 4.2.1.33). Catalysed by 3-isopropylmalate/(R)-2-methylmalate dehydratase large subunit: APA26_17130; 3-isopropylmalate/(R)-2-methylmalate dehydratase small subunit: APA26_17120.
(3) (2R,3S)-3-Isopropylmalate => 4-Methyl-2-oxopentanoate. (2R,3S)-3-Isopropylmalate + NAD+ <=> (2S)-2-Isopropyl-3-oxosuccinate + NADH + H+ (R04426, EC 1.1.1.85). Catalysed by 3-isopropylmalate dehydrogenase: APA26_17110. Then: 4-Methyl-2-oxopentanoate + CO2 <=> (2S)-2-Isopropyl-3-oxosuccinate (R01652). Non-enzymatic.

[dTDP-L-Rha biosynthesis, Glc-1P => dTDP-L-Rha (module M00793, complete in this genome)]
(1) D-Glucose 1-phosphate <=> dTDP-glucose. dTTP + D-Glucose 1-phosphate <=> Diphosphate + dTDP-glucose (R02328, EC 2.7.7.24). Catalysed by glucose-1-phosphate thymidylyltransferase: APA26_18070, APA26_25910.
(2) dTDP-glucose <=> dTDP-4-oxo-6-deoxy-D-glucose. dTDP-glucose <=> dTDP-4-oxo-6-deoxy-D-glucose + H2O (R06513, EC 4.2.1.46). Catalysed by dTDP-glucose 4,6-dehydratase: APA26_18080, APA26_25900.
(3) dTDP-4-oxo-6-deoxy-D-glucose <=> dTDP-4-dehydro-beta-L-rhamnose (R06514, EC 5.1.3.13). Catalysed by dTDP-4-dehydrorhamnose 3,5-epimerase: APA26_25920.
(4) dTDP-4-dehydro-beta-L-rhamnose <=> dTDP-L-rhamnose. dTDP-L-rhamnose + NADP+ <=> dTDP-4-dehydro-beta-L-rhamnose + NADPH + H+ (R02777, EC 1.1.1.133). Catalysed by dTDP-4-dehydrorhamnose reductase: APA26_25930.

[Cysteine biosynthesis, serine => cysteine (module M00021, complete in this genome)]
(1) L-Serine <=> O-Acetyl-L-serine. L-Serine + Acetyl-CoA <=> O-Acetyl-L-serine + CoA (R00586, EC 2.3.1.30). Catalysed by serine O-acetyltransferase: APA26_17720.
(2) O-Acetyl-L-serine + Hydrogen sulfide <=> L-Cysteine. O-Acetyl-L-serine + Hydrogen sulfide <=> L-Cysteine + Acetate (R00897, EC 2.5.1.47). Catalysed by cysteine synthase: APA26_07480, APA26_22700.

[Riboflavin biosynthesis, plants and bacteria, GTP => riboflavin/FMN/FAD (module M00125, partly present)]
(1) GTP <=> 2,5-Diamino-6-(5-phospho-D-ribosylamino)pyrimidin-4(3H)-one. GTP + 4 H2O <=> Formate + 2,5-Diamino-6-(5-phospho-D-ribosylamino)pyrimidin-4(3H)-one + 2 Orthophosphate (R00425, EC 3.5.4.25). Catalysed by 3,4-dihydroxy 2-butanone 4-phosphate synthase / GTP cyclohydrolase II: APA26_18560.
(2) 2,5-Diamino-6-(5-phospho-D-ribosylamino)pyrimidin-4(3H)-one <=> 5-Amino-6-(5'-phosphoribosylamino)uracil. 2,5-Diamino-6-(5-phospho-D-ribosylamino)pyrimidin-4(3H)-one + H2O <=> 5-Amino-6-(5'-phosphoribosylamino)uracil + Ammonia (R03459, EC 3.5.4.26). Catalysed by diaminohydroxyphosphoribosylaminopyrimidine deaminase / 5-amino-6-(5-phosphoribosylamino)uracil reductase: ribD (APA26_18580).
(3) 5-Amino-6-(5'-phosphoribosylamino)uracil <=> 5-Amino-6-(5'-phospho-D-ribitylamino)uracil. 5-Amino-6-(5'-phospho-D-ribitylamino)uracil + NADP+ <=> 5-Amino-6-(5'-phosphoribosylamino)uracil + NADPH + H+ (R03458, EC 1.1.1.193). Catalysed by diaminohydroxyphosphoribosylaminopyrimidine deaminase / 5-amino-6-(5-phosphoribosylamino)uracil reductase: ribD.
(4) 5-Amino-6-(5'-phospho-D-ribitylamino)uracil <=> 5-Amino-6-(1-D-ribitylamino)uracil. Reaction R07280.
(5) New starting compound: D-Ribulose 5-phosphate <=> L-3,4-Dihydroxybutan-2-one 4-phosphate. D-Ribulose 5-phosphate <=> L-3,4-Dihydroxybutan-2-one 4-phosphate + Formate (R07281, EC 4.1.99.12). Catalysed by 3,4-dihydroxy 2-butanone 4-phosphate synthase / GTP cyclohydrolase II: APA26_18560.
(6) 5-Amino-6-(1-D-ribitylamino)uracil + L-3,4-Dihydroxybutan-2-one 4-phosphate <=> 6,7-Dimethyl-8-(D-ribityl)lumazine. 5-Amino-6-(1-D-ribitylamino)uracil + L-3,4-Dihydroxybutan-2-one 4-phosphate <=> 6,7-Dimethyl-8-(D-ribityl)lumazine + 2 H2O + Orthophosphate (R04457, EC 2.5.1.78). Catalysed by 6,7-dimethyl-8-ribityllumazine synthase: APA26_18550.
(7) 6,7-Dimethyl-8-(D-ribityl)lumazine <=> Riboflavin. 2 6,7-Dimethyl-8-(D-ribityl)lumazine <=> Riboflavin + 5-Amino-6-(1-D-ribitylamino)uracil (R00066, EC 2.5.1.9). Catalysed by riboflavin synthase: APA26_18570.
(8) Riboflavin <=> FMN. ATP + Riboflavin <=> ADP + FMN (R00549, EC 2.7.1.26). Catalysed by riboflavin kinase / FMN adenylyltransferase: ribF (APA26_07370).
(9) FMN <=> FAD. ATP + FMN <=> Diphosphate + FAD (R00161, EC 2.7.7.2). Catalysed by riboflavin kinase / FMN adenylyltransferase: ribF.

[Heme biosynthesis, plants and bacteria, glutamate => heme (module M00121, partly present)]
(1) L-Glutamate <=> L-Glutamyl-tRNA(Glu). tRNA(Glu) + L-Glutamate + ATP <=> L-Glutamyl-tRNA(Glu) + Diphosphate + AMP (R05578, EC 6.1.1.17). Catalysed by glutamyl-tRNA synthetase: APA26_07620, APA26_19180.
(2) L-Glutamyl-tRNA(Glu) <=> (S)-4-Amino-5-oxopentanoate. Reaction R04109.
(3) (S)-4-Amino-5-oxopentanoate <=> 5-Aminolevulinate. Reaction R02272.
(4) 5-Aminolevulinate <=> Porphobilinogen. 2 5-Aminolevulinate <=> Porphobilinogen + 2 H2O (R00036, EC 4.2.1.24). Catalysed by porphobilinogen synthase: APA26_19380.
(5) Porphobilinogen <=> Hydroxymethylbilane. 4 Porphobilinogen + H2O <=> Hydroxymethylbilane + 4 Ammonia (R00084, EC 2.5.1.61). Catalysed by hydroxymethylbilane synthase: APA26_07970.
(6) Hydroxymethylbilane <=> Uroporphyrinogen III. Hydroxymethylbilane <=> Uroporphyrinogen III + H2O (R03165, EC 4.2.1.75). Catalysed by uroporphyrinogen-III synthase: APA26_07980.
(7) Uroporphyrinogen III <=> Coproporphyrinogen III. Uroporphyrinogen III <=> Coproporphyrinogen III + 4 CO2 (R03197, EC 4.1.1.37). Catalysed by uroporphyrinogen decarboxylase: APA26_26790.
(8) Coproporphyrinogen III <=> Protoporphyrinogen IX. Coproporphyrinogen III + Oxygen <=> Protoporphyrinogen IX + 2 CO2 + 2 H2O (R03220, EC 1.3.3.3). Catalysed by coproporphyrinogen III oxidase: APA26_08060. Alternatively: Coproporphyrinogen III + 2 S-Adenosyl-L-methionine <=> Protoporphyrinogen IX + 2 CO2 + 2 L-Methionine + 2 5'-Deoxyadenosine (R06895, EC 1.3.98.3). Catalysed by oxygen-independent coproporphyrinogen III oxidase: APA26_25630.
(9) Protoporphyrinogen IX => Protoporphyrin. Reaction R03222 or R09489 or R12605.
(10) Protoporphyrin <=> Heme. Protoporphyrin + Fe2+ <=> Heme + 2 H+ (R00310, EC 4.98.1.1). Catalysed by protoporphyrin/coproporphyrin ferrochelatase: APA26_25420.

[C5 isoprenoid biosynthesis, non-mevalonate pathway (module M00096, partly present)]
(1) D-Glyceraldehyde 3-phosphate + Pyruvate <=> 1-Deoxy-D-xylulose 5-phosphate. Pyruvate + D-Glyceraldehyde 3-phosphate <=> 1-Deoxy-D-xylulose 5-phosphate + CO2 (R05636, EC 2.2.1.7). Catalysed by 1-deoxy-D-xylulose-5-phosphate synthase: APA26_03970, APA26_14940.
(2) 1-Deoxy-D-xylulose 5-phosphate <=> 2-C-Methyl-D-erythritol 4-phosphate. 2-C-Methyl-D-erythritol 4-phosphate + NADP+ <=> 1-Deoxy-D-xylulose 5-phosphate + NADPH + H+ (R05688, EC 1.1.1.267). Catalysed by 1-deoxy-D-xylulose-5-phosphate reductoisomerase: APA26_06540.
(3) 2-C-Methyl-D-erythritol 4-phosphate <=> 4-(Cytidine 5'-diphospho)-2-C-methyl-D-erythritol. 2-C-Methyl-D-erythritol 4-phosphate + CTP <=> 4-(Cytidine 5'-diphospho)-2-C-methyl-D-erythritol + Diphosphate (R05633, EC 2.7.7.60). Catalysed by 2-C-methyl-D-erythritol 4-phosphate cytidylyltransferase / 2-C-methyl-D-erythritol 2,4-cyclodiphosphate synthase: ispDF (APA26_17540).
(4) 4-(Cytidine 5'-diphospho)-2-C-methyl-D-erythritol <=> 2-Phospho-4-(cytidine 5'-diphospho)-2-C-methyl-D-erythritol. 4-(Cytidine 5'-diphospho)-2-C-methyl-D-erythritol + ATP <=> 2-Phospho-4-(cytidine 5'-diphospho)-2-C-methyl-D-erythritol + ADP (R05634, EC 2.7.1.148). Catalysed by 4-diphosphocytidyl-2-C-methyl-D-erythritol kinase: APA26_04030.
(5) 2-Phospho-4-(cytidine 5'-diphospho)-2-C-methyl-D-erythritol <=> 2-C-Methyl-D-erythritol 2,4-cyclodiphosphate. 2-Phospho-4-(cytidine 5'-diphospho)-2-C-methyl-D-erythritol <=> 2-C-Methyl-D-erythritol 2,4-cyclodiphosphate + CMP (R05637, EC 4.6.1.12). Catalysed by 2-C-methyl-D-erythritol 4-phosphate cytidylyltransferase / 2-C-methyl-D-erythritol 2,4-cyclodiphosphate synthase: ispDF.
(6) 2-C-Methyl-D-erythritol 2,4-cyclodiphosphate <=> 1-Hydroxy-2-methyl-2-butenyl 4-diphosphate. 2-C-Methyl-D-erythritol 2,4-cyclodiphosphate + 2 Reduced ferredoxin <=> 1-Hydroxy-2-methyl-2-butenyl 4-diphosphate + H2O + 2 Oxidized ferredoxin (R08689, EC 1.17.7.1). Catalysed by (E)-4-hydroxy-3-methylbut-2-enyl-diphosphate synthase: APA26_11300. Alternatively: 1-Hydroxy-2-methyl-2-butenyl 4-diphosphate + H2O + Oxidized flavodoxin <=> 2-C-Methyl-D-erythritol 2,4-cyclodiphosphate + Reduced flavodoxin (R10859, EC 1.17.7.3). Catalysed by (E)-4-hydroxy-3-methylbut-2-enyl-diphosphate synthase: APA26_11300.
(7) 1-Hydroxy-2-methyl-2-butenyl 4-diphosphate <=> Isopentenyl diphosphate. 1-Hydroxy-2-methyl-2-butenyl 4-diphosphate + 2 Reduced ferredoxin + 2 H+ <=> Isopentenyl diphosphate + 2 Oxidized ferredoxin + H2O (R05884, EC 1.17.7.4). Catalysed by 4-hydroxy-3-methylbut-2-en-1-yl diphosphate reductase: lytB (APA26_19770).
(8) Isopentenyl diphosphate <=> Dimethylallyl diphosphate. Reaction R01123.

[Lysine biosynthesis, DAP aminotransferase pathway, aspartate => lysine (module M00527, partly present)]
(1) L-Aspartate <=> 4-Phospho-L-aspartate. Reaction R00480 (APA26_11270), as in step 1 of module M00018.
(2) 4-Phospho-L-aspartate <=> L-Aspartate 4-semialdehyde. Reaction R02291 (APA26_00300), as in step 2 of module M00018.
(3) L-Aspartate 4-semialdehyde <=> (2S,4S)-4-Hydroxy-2,3,4,5-tetrahydrodipicolinate. L-Aspartate 4-semialdehyde + Pyruvate <=> (2S,4S)-4-Hydroxy-2,3,4,5-tetrahydrodipicolinate + H2O (R10147, EC 4.3.3.7). Catalysed by 4-hydroxy-tetrahydrodipicolinate synthase: APA26_11860.
(4) (2S,4S)-4-Hydroxy-2,3,4,5-tetrahydrodipicolinate <=> 2,3,4,5-Tetrahydrodipicolinate. 2,3,4,5-Tetrahydrodipicolinate + NAD+ + H2O <=> (2S,4S)-4-Hydroxy-2,3,4,5-tetrahydrodipicolinate + NADH + H+ (R04198, EC 1.17.1.8). Catalysed by 4-hydroxy-tetrahydrodipicolinate reductase: APA26_02920. Alternatively: 2,3,4,5-Tetrahydrodipicolinate + NADP+ + H2O <=> (2S,4S)-4-Hydroxy-2,3,4,5-tetrahydrodipicolinate + NADPH + H+ (R04199, EC 1.17.1.8). Catalysed by 4-hydroxy-tetrahydrodipicolinate reductase: APA26_02920.
(5) 2,3,4,5-Tetrahydrodipicolinate <=> LL-2,6-Diaminoheptanedioate. Reaction R07613.
(6) LL-2,6-Diaminoheptanedioate <=> meso-2,6-Diaminoheptanedioate (R02735, EC 5.1.1.7). Catalysed by diaminopimelate epimerase: APA26_24660.
(7) meso-2,6-Diaminoheptanedioate <=> L-Lysine. meso-2,6-Diaminoheptanedioate <=> L-Lysine + CO2 (R00451, EC 4.1.1.20). Catalysed by diaminopimelate decarboxylase: APA26_08630.

[Siroheme biosynthesis, glutamyl-tRNA => siroheme (module M00846, partly present)]
(1) L-Glutamyl-tRNA(Glu) <=> (S)-4-Amino-5-oxopentanoate. Reaction R04109.
(2) (S)-4-Amino-5-oxopentanoate <=> 5-Aminolevulinate. Reaction R02272.
(3) 5-Aminolevulinate <=> Porphobilinogen. Reaction R00036 (APA26_19380), as in step 4 of module M00121.
(4) Porphobilinogen <=> Hydroxymethylbilane. Reaction R00084 (APA26_07970), as in step 5 of module M00121.
(5) Hydroxymethylbilane <=> Uroporphyrinogen III. Reaction R03165 (APA26_07980), as in step 6 of module M00121.
(6) Uroporphyrinogen III <=> Precorrin 2. 2 S-Adenosyl-L-methionine + Uroporphyrinogen III <=> 2 S-Adenosyl-L-homocysteine + Precorrin 2 (R03194, EC 2.1.1.107). Catalysed by uroporphyrin-III C-methyltransferase / precorrin-2 dehydrogenase / sirohydrochlorin ferrochelatase: APA26_21940.
(7) Precorrin 2 <=> Sirohydrochlorin. Precorrin 2 + NAD+ <=> Sirohydrochlorin + NADH + H+ (R03947, EC 1.3.1.76). Catalysed by uroporphyrin-III C-methyltransferase / precorrin-2 dehydrogenase / sirohydrochlorin ferrochelatase: APA26_21940.
(8) Sirohydrochlorin <=> Siroheme. Siroheme + 2 H+ <=> Fe2+ + Sirohydrochlorin (R02864, EC 4.99.1.4). Catalysed by uroporphyrin-III C-methyltransferase / precorrin-2 dehydrogenase / sirohydrochlorin ferrochelatase: APA26_21940.

[Ubiquinone biosynthesis, prokaryotes, chorismate (+ polyprenyl-PP) => ubiquinol (module M00117, partly present)]
(1) Chorismate <=> 4-Hydroxybenzoate. Reaction R01302.
(2) 4-Hydroxybenzoate + all-trans-Polyprenyl diphosphate <=> 4-Hydroxy-3-polyprenylbenzoate. all-trans-Polyprenyl diphosphate + 4-Hydroxybenzoate <=> 4-Hydroxy-3-polyprenylbenzoate + Diphosphate (R05000, EC 2.5.1.39). Catalysed by 4-hydroxybenzoate polyprenyltransferase: APA26_17250.
(3) 4-Hydroxy-3-polyprenylbenzoate <=> 2-Polyprenylphenol. Reaction R04985.
(4) 2-Polyprenylphenol <=> 2-Polyprenyl-6-hydroxyphenol. Reaction R08768.
(5) 2-Polyprenyl-6-hydroxyphenol <=> 2-Polyprenyl-6-methoxyphenol. 2-Polyprenyl-6-hydroxyphenol + S-Adenosyl-L-methionine <=> 2-Polyprenyl-6-methoxyphenol + S-Adenosyl-L-homocysteine (R08769, EC 2.1.1.222). Catalysed by 2-polyprenyl-6-hydroxyphenyl methylase / 3-demethylubiquinone-9 3-methyltransferase: APA26_11260.
(6) 2-Polyprenyl-6-methoxyphenol <=> 2-Methoxy-6-all-trans-polyprenyl-1,4-benzoquinol. 2-Polyprenyl-6-methoxyphenol + Oxygen <=> 2-Methoxy-6-all-trans-polyprenyl-1,4-benzoquinol + H2O (R12658, EC 1.14.13.-). Catalysed by 2-octaprenyl-6-methoxyphenol hydroxylase: ubiHF (APA26_17730).
(7) 2-Methoxy-6-all-trans-polyprenyl-1,4-benzoquinol <=> 5-Methoxy-2-methyl-3-(all-trans-polyprenyl)benzene-1,4-diol. S-Adenosyl-L-methionine + 2-Methoxy-6-all-trans-polyprenyl-1,4-benzoquinol <=> S-Adenosyl-L-homocysteine + 5-Methoxy-2-methyl-3-(all-trans-polyprenyl)benzene-1,4-diol (R09737, EC 2.1.1.201). Catalysed by demethylmenaquinone methyltransferase / 2-methoxy-6-polyprenyl-1,4-benzoquinol methylase: APA26_12350.
(8) 5-Methoxy-2-methyl-3-(all-trans-polyprenyl)benzene-1,4-diol <=> 3-Demethylubiquinol. Reaction R12067.
(9) 3-Demethylubiquinol <=> Ubiquinol. S-Adenosyl-L-methionine + 3-Demethylubiquinol <=> S-Adenosyl-L-homocysteine + Ubiquinol (R12657, EC 2.1.1.64). Catalysed by 2-polyprenyl-6-hydroxyphenyl methylase / 3-demethylubiquinone-9 3-methyltransferase: APA26_11260.

[Trehalose biosynthesis, D-glucose-1P => trehalose (module M00565, partly present)]
(1) D-Glucose 1-phosphate <=> ADP-glucose. Reaction R00948.
(2) ADP-glucose <=> Amylose. ADP-glucose + Amylose <=> ADP + Amylose (R02421, EC 2.4.1.21). Catalysed by starch synthase: APA26_20820.
(3) Amylose <=> Starch (R02110, EC 2.4.1.18). Catalysed by 1,4-alpha-glucan branching enzyme: APA26_20810.
(4) Starch <=> Maltodextrin. Starch + n H2O <=> (n+1) Maltodextrin (R11261, EC 3.2.1.68). Catalysed by isoamylase: glgX (APA26_20830).
(5) Maltodextrin <=> 1-alpha-D-[(1->4)-alpha-D-Glucosyl](n-1)-alpha-D-glucopyranoside (R01824, EC 5.4.99.15). Catalysed by (1->4)-alpha-D-glucan 1-alpha-D-glucosylmutase: APA26_20790.
(6) 1-alpha-D-[(1->4)-alpha-D-Glucosyl](n-1)-alpha-D-glucopyranoside <=> alpha,alpha-Trehalose. 1-alpha-D-[(1->4)-alpha-D-Glucosyl](n-1)-alpha-D-glucopyranoside + H2O <=> alpha,alpha-Trehalose + Maltodextrin (R11256, EC 3.2.1.141). Catalysed by maltooligosyltrehalose trehalohydrolase: APA26_20800.

[Ornithine-ammonia cycle (module M00978, partly present)]
(1) Ammonia <=> L-Glutamine. ATP + L-Glutamate + Ammonia <=> ADP + Orthophosphate + L-Glutamine (R00253, EC 6.3.1.2). Catalysed by glutamine synthetase: APA26_06310.
(2) L-Glutamine <=> Carbamoyl phosphate. 2 ATP + L-Glutamine + HCO3- + H2O <=> 2 ADP + Orthophosphate + L-Glutamate + Carbamoyl phosphate (R00575, EC 6.3.5.5). Catalysed by carbamoyl-phosphate synthase large subunit: APA26_09870; carbamoyl-phosphate synthase small subunit: APA26_09880.
(3) Carbamoyl phosphate <=> L-Citrulline. Carbamoyl phosphate + L-Ornithine <=> Orthophosphate + L-Citrulline (R01398, EC 2.1.3.3). Catalysed by ornithine carbamoyltransferase: APA26_07290.
(4) L-Citrulline <=> N-(L-Arginino)succinate. ATP + L-Citrulline + L-Aspartate <=> AMP + Diphosphate + N-(L-Arginino)succinate (R01954, EC 6.3.4.5). Catalysed by argininosuccinate synthase: APA26_14980.
(5) N-(L-Arginino)succinate <=> L-Arginine. N-(L-Arginino)succinate <=> Fumarate + L-Arginine (R01086, EC 4.3.2.1). Catalysed by argininosuccinate lyase: APA26_08650.
(6) L-Arginine <=> CO2 + Ammonia. Reaction R13308.

[Pantothenate biosynthesis, valine/L-aspartate => pantothenate (module M00119, partly present)]
(1) L-Valine <=> 3-Methyl-2-oxobutanoic acid. Reaction R01214 (APA26_19460, APA26_21420), as in step 5 of module M00019.
(2) 3-Methyl-2-oxobutanoic acid <=> 2-Dehydropantoate. 5,10-Methylenetetrahydrofolate + 3-Methyl-2-oxobutanoic acid + H2O <=> Tetrahydrofolate + 2-Dehydropantoate (R01226, EC 2.1.2.11). Catalysed by 3-methyl-2-oxobutanoate hydroxymethyltransferase: APA26_08560.
(3) 2-Dehydropantoate <=> (R)-Pantoate. (R)-Pantoate + NADP+ <=> 2-Dehydropantoate + NADPH + H+ (R02472, EC 1.1.1.169). Catalysed by 2-dehydropantoate 2-reductase: apbA (APA26_12730), apbA (APA26_22010).
(4) New starting compound: L-Aspartate <=> beta-Alanine. Reaction R00489.
(5) (R)-Pantoate + beta-Alanine <=> Pantothenate. ATP + (R)-Pantoate + beta-Alanine <=> AMP + Diphosphate + Pantothenate (R02473, EC 6.3.2.1). Catalysed by pantoate--beta-alanine ligase: APA26_19480.

[Phenylalanine biosynthesis, chorismate => phenylpyruvate => phenylalanine (module M00024, partly present)]
(1) Chorismate <=> Prephenate (R01715, EC 5.4.99.5). Catalysed by chorismate mutase: APA26_10690.
(2) Prephenate <=> Phenylpyruvate. Prephenate <=> Phenylpyruvate + H2O + CO2 (R01373, EC 4.2.1.51). Catalysed by prephenate dehydratase: APA26_11870.
(3) Phenylpyruvate <=> L-Phenylalanine. L-Phenylalanine + 2-Oxoglutarate <=> Phenylpyruvate + L-Glutamate (R00694, EC 2.6.1.1, 2.6.1.9). Catalysed by aspartate aminotransferase: APA26_19530, APA26_19540, APA26_20750; histidinol-phosphate aminotransferase: APA26_23090.

[C10-C20 isoprenoid biosynthesis, bacteria (module M00364, partly present)]
(1) Dimethylallyl diphosphate + Isopentenyl diphosphate <=> Geranyl diphosphate. Dimethylallyl diphosphate + Isopentenyl diphosphate <=> Diphosphate + Geranyl diphosphate (R01658, EC 2.5.1.1). Catalysed by farnesyl diphosphate synthase: APA26_14930.
(2) Geranyl diphosphate + Isopentenyl diphosphate <=> trans,trans-Farnesyl diphosphate. Geranyl diphosphate + Isopentenyl diphosphate <=> Diphosphate + trans,trans-Farnesyl diphosphate (R02003, EC 2.5.1.10). Catalysed by farnesyl diphosphate synthase: APA26_14930.
(3) trans,trans-Farnesyl diphosphate + Isopentenyl diphosphate <=> Geranylgeranyl diphosphate. Reaction R02061.

[Further reactions]
  Geranylgeranyl diphosphate <=> Prephytoene diphosphate. 2 Geranylgeranyl diphosphate <=> Diphosphate + Prephytoene diphosphate (R02065, EC 2.5.1.32). Catalysed by 15-cis-phytoene synthase: APA26_17430.
  Prephytoene diphosphate <=> 15-cis-Phytoene. Prephytoene diphosphate <=> Diphosphate + 15-cis-Phytoene (R04218, EC 2.5.1.32). Catalysed by 15-cis-phytoene synthase: APA26_17430.
  2-Phosphoglycolate <=> Glycolate. 2-Phosphoglycolate + H2O <=> Glycolate + Orthophosphate (R01334, EC 3.1.3.18). Catalysed by phosphoglycolate phosphatase: APA26_16140.
  Hydrogen peroxide <=> Oxygen. 2 Hydrogen peroxide <=> Oxygen + 2 H2O (R00009, EC 1.11.1.6). Catalysed by catalase: APA26_13180.
  Glycine <=> L-Serine. 5,10-Methylenetetrahydrofolate + Glycine + H2O <=> Tetrahydrofolate + L-Serine (R00945, EC 2.1.2.1). Catalysed by glycine hydroxymethyltransferase: APA26_19360.
  Glycine <=> Ammonia. Glycine + Tetrahydrofolate + NAD+ <=> 5,10-Methylenetetrahydrofolate + Ammonia + CO2 + NADH + H+ (R01221, EC 1.4.1.27). Catalysed by glycine cleavage system P protein (glycine dehydrogenase): APA26_24220; dihydrolipoyl dehydrogenase: APA26_07680, APA26_12150; glycine cleavage system T protein (aminomethyltransferase): APA26_24240; glycine cleavage system H protein: APA26_24230.
  Demethylmenaquinol <=> Menaquinol. Demethylmenaquinol + S-Adenosyl-L-methionine <=> Menaquinol + S-Adenosyl-L-homocysteine (R09736, EC 2.1.1.163). Catalysed by demethylmenaquinone methyltransferase / 2-methoxy-6-polyprenyl-1,4-benzoquinol methylase: APA26_12350.
  D-Fructose 6-phosphate <=> D-Mannose 6-phosphate. D-Mannose 6-phosphate <=> D-Fructose 6-phosphate (R00772, EC 5.3.1.8). Catalysed by mannose-1-phosphate guanylyltransferase / mannose-6-phosphate isomerase: APA26_18380.
  D-Mannose 6-phosphate <=> D-Mannose 1-phosphate (R01818, EC 5.4.2.8). Catalysed by phosphomannomutase: APA26_11180.
  D-Mannose 1-phosphate <=> GDP-mannose. GTP + D-Mannose 1-phosphate <=> Diphosphate + GDP-mannose (R00885, EC 2.7.7.13). Catalysed by mannose-1-phosphate guanylyltransferase / mannose-6-phosphate isomerase: APA26_18380.
  Glycine <=> 5-Aminolevulinate. Succinyl-CoA + Glycine <=> 5-Aminolevulinate + CoA + CO2 (R00830, EC 2.3.1.37). Catalysed by 5-aminolevulinate synthase: APA26_00410.
  Anthraniloyl-CoA <=> 2-Methylquinolin-4-ol. Anthraniloyl-CoA + 2 Malonyl-CoA <=> 2-Methylquinolin-4-ol + 3 CO2 + 3 CoA (R12049, EC 2.3.1.-). Catalysed by acyl carrier protein: APA26_16050.
  Indoleglycerol phosphate <=> Indole. Indoleglycerol phosphate <=> Indole + D-Glyceraldehyde 3-phosphate (R02340, EC 4.2.1.20). Catalysed by tryptophan synthase alpha chain: APA26_03120; tryptophan synthase beta chain: APA26_03110.
  L-Methionine <=> S-Adenosyl-L-methionine. Orthophosphate + Diphosphate + S-Adenosyl-L-methionine <=> ATP + L-Methionine + H2O (R00177, EC 2.5.1.6). Catalysed by S-adenosylmethionine synthetase: APA26_02930.
  L-Tryptophan <=> Tryptamine. L-Tryptophan <=> Tryptamine + CO2 (R00685, EC 4.1.1.105, 4.1.1.28). Catalysed by aromatic-L-amino-acid/L-tryptophan decarboxylase: APA26_11090.
  Acetyl-CoA + Oxaloacetate <=> Citrate. Citrate + CoA <=> Acetyl-CoA + H2O + Oxaloacetate (R00351, EC 2.3.3.1, 2.3.3.5). Catalysed by citrate synthase: APA26_10670; 2-methylcitrate synthase: APA26_03600.
  Citrate <=> cis-Aconitate. Citrate <=> cis-Aconitate + H2O (R01325, EC 4.2.1.3). Catalysed by aconitate hydratase: APA26_25120.
  cis-Aconitate <=> Isocitrate. Isocitrate <=> cis-Aconitate + H2O (R01900, EC 4.2.1.3). Catalysed by aconitate hydratase: APA26_25120.
  L-Arogenate <=> L-Tyrosine. L-Arogenate + NAD+ <=> L-Tyrosine + CO2 + NADH + H+ (R00732, EC 1.3.1.43). Catalysed by cyclohexadieny/prephenate dehydrogenase: APA26_02020.
  L-Arogenate <=> L-Phenylalanine. L-Arogenate <=> L-Phenylalanine + H2O + CO2 (R00691, EC 4.2.1.51). Catalysed by prephenate dehydratase: APA26_11870.
  L-Glutamate + L-Cysteine => gamma-L-Glutamyl-L-cysteine. ATP + L-Glutamate + L-Cysteine <=> ADP + Orthophosphate + gamma-L-Glutamyl-L-cysteine (R00894, EC 6.3.2.2). Catalysed by glutamate---cysteine ligase: APA26_17270.
  trans,trans-Farnesyl diphosphate <=> di-trans,poly-cis-Undecaprenyl diphosphate. trans,trans-Farnesyl diphosphate + 8 Isopentenyl diphosphate <=> di-trans,poly-cis-Undecaprenyl diphosphate + 8 Diphosphate (R06447, EC 2.5.1.31). Catalysed by undecaprenyl diphosphate synthase: APA26_06520.
  trans,trans-Farnesyl diphosphate <=> all-trans-Octaprenyl diphosphate. trans,trans-Farnesyl diphosphate + 5 Isopentenyl diphosphate <=> all-trans-Octaprenyl diphosphate + 5 Diphosphate (R09248, EC 2.5.1.90). Catalysed by octaprenyl-diphosphate synthase: APA26_10630.
